kegg_model (ArnaudBelcour/kegg2bipartitegraph): Alanine, aspartate and glutamate metabolism
Organism: an organism or community that the file does not name
47 reactions and 72 genes.

1. (S)-1-pyrroline-5-carboxylate:NADP+ oxidoreductase (R00708)
   (S)-1-Pyrroline-5-carboxylate + NADP+ + 2 H2O → L-Glutamate + NADPH + H+  (cytosol)
   Genes: K00294 or K13821

2. L-glutamate:NADP+ oxidoreductase (deaminating) (R00248)
   L-Glutamate + NADP+ + H2O → 2-Oxoglutarate + Ammonia + NADPH + H+  (cytosol)
   Genes: K00261 or K00262 or K00265 or K00266

3. 4-aminobutanoate:2-oxoglutarate aminotransferase (R01648)
   4-Aminobutanoate + 2-Oxoglutarate → Succinate semialdehyde + L-Glutamate  (cytosol)
   Genes: K00823 or K07250 or K13524 or K14268

4. N-acetyl-L-aspartate:L-glutamate ligase (ADP, N-acetyl-L-aspartyl-L-glutamate-forming) (R10678)
   ATP + N-Acetyl-L-aspartate + L-Glutamate → ADP + Orthophosphate + N-Acetylaspartylglutamate  (cytosol)
   Genes: K18310 or K18311

5. R10687
   N-Acetylaspartylglutamate + H2O → N-Acetyl-L-aspartate + L-Glutamate  (cytosol)
   Genes: K14592

6. citrate:L-glutamate ligase (ADP-forming) (R10677)
   ATP + Citrate + L-Glutamate → ADP + Orthophosphate + beta-Citryl-L-glutamate  (cytosol)
   Genes: K18310

7. L-glutamate:NADP+ oxidoreductase (transaminating) (R00114)
   2 L-Glutamate + NADP+ → L-Glutamine + 2-Oxoglutarate + NADPH + H+  (cytosol)
   Genes: K00265 or K00266

8. L-aspartate:2-oxoglutarate aminotransferase (R00355)
   L-Aspartate + 2-Oxoglutarate → Oxaloacetate + L-Glutamate  (cytosol)
   Genes: K00811 or K00812 or K00813 or K11358 or K14454 or K14455

9. L-glutamate:NAD+ oxidoreductase (transaminating) (R00093)
   2 L-Glutamate + NAD+ → L-Glutamine + 2-Oxoglutarate + NADH + H+  (cytosol)
   Genes: K00264

10. L-alanine:2-oxoglutarate aminotransferase (R00258)
   L-Alanine + 2-Oxoglutarate → Pyruvate + L-Glutamate  (cytosol)
   Genes: K00814 or K14260 or K14272

11. L-glutamine:pyruvate aminotransferase (R00576)
   L-Glutamine + Pyruvate → 2-Oxoglutaramate + L-Alanine  (cytosol)

12. L-alanine:glyoxylate aminotransferase (R00369)
   L-Alanine + Glyoxylate → Pyruvate + Glycine  (cytosol)
   Genes: K00827 or K00830 or K05825 or K14272 or K28204

13. 4-aminobutanoate:pyruvate aminotransferase (R10178)
   4-Aminobutanoate + Pyruvate → Succinate semialdehyde + L-Alanine  (cytosol)
   Genes: K16871

14. L-alanine:NAD+ oxidoreductase (deaminating) (R00396)
   L-Alanine + NAD+ + H2O → Pyruvate + Ammonia + NADH + H+  (cytosol)
   Genes: K00259 or K19244

15. L-alanine:oxaloacetate aminotransferase (R00400)
   L-Alanine + Oxaloacetate → Pyruvate + L-Aspartate  (cytosol)

16. L-aspartate:L-glutamine amido-ligase (AMP-forming) (R00578)
   ATP + L-Aspartate + L-Glutamine + H2O → AMP + Diphosphate + L-Asparagine + L-Glutamate  (cytosol)
   Genes: K01953

17. N-acetyl-L-aspartyl-L-glutamate:L-glutamate ligase (ADP, N-acetyl-L-aspartyl-L-glutamyl-L-glutamate-forming) (R10693)
   ATP + N-Acetylaspartylglutamate + L-Glutamate → ADP + Orthophosphate + N-Acetylaspartylglutamylglutamate  (cytosol)
   Genes: K18311

18. R10688
   N-Acetylaspartylglutamylglutamate + H2O → N-Acetylaspartylglutamate + L-Glutamate  (cytosol)
   Genes: K14592

19. 5-phosphoribosylamine:diphosphate phospho-alpha-D-ribosyltransferase (glutamate-amidating) (R01072)
   5-Phosphoribosylamine + Diphosphate + L-Glutamate → L-Glutamine + 5-Phospho-alpha-D-ribose 1-diphosphate + H2O  (cytosol)
   Genes: K00764

20. HCO3-:L-glutamine amido-ligase (ADP-forming, carbamate-phosphorylating) (R00575)
   2 ATP + L-Glutamine + HCO3- + H2O → 2 ADP + Orthophosphate + L-Glutamate + Carbamoyl phosphate  (cytosol)
   Genes: K01954 or K01955 or K01956 or K11540 or K11541

21. L-glutamate:ammonia ligase (ADP-forming) (R00253)
   ATP + L-Glutamate + Ammonia → ADP + Orthophosphate + L-Glutamine  (cytosol)
   Genes: K01915

22. L-glutamine:D-fructose-6-phosphate isomerase (deaminating); (R00768)
   L-Glutamine + D-Fructose 6-phosphate → L-Glutamate + D-Glucosamine 6-phosphate  (cytosol)
   Genes: K00820

23. L-glutamate 1-carboxy-lyase (4-aminobutanoate-forming) (R00261)
   L-Glutamate → 4-Aminobutanoate + CO2  (cytosol)
   Genes: K01580

24. L-glutamate:NAD+ oxidoreductase (deaminating) (R00243)
   L-Glutamate + NAD+ + H2O → 2-Oxoglutarate + Ammonia + NADH + H+  (cytosol)
   Genes: K00260 or K00261 or K15371

25. L-glutamine amidohydrolase (R00256)
   L-Glutamine + H2O → L-Glutamate + Ammonia  (cytosol)
   Genes: K01425 or K01954 or K01955 or K01956 or K05597 or K11540 or K11541 or K23265

26. carbamoyl-phosphate:L-aspartate carbamoyltransferase (R01397)
   Carbamoyl phosphate + L-Aspartate → Orthophosphate + N-Carbamoyl-L-aspartate  (cytosol)
   Genes: K00608 or K00609 or K00610 or K11540 or K11541

27. N-carbamoyl-L-aspartate amidohydrolase (R00484)
   N-Carbamoyl-L-aspartate + H2O → L-Aspartate + CO2 + Ammonia  (cytosol)

28. L-aspartate ammonia-lyase (fumarate-forming) (R00490)
   L-Aspartate → Fumarate + Ammonia  (cytosol)
   Genes: K01744

29. L-citrulline:L-aspartate ligase (AMP-forming) (R01954)
   ATP + L-Citrulline + L-Aspartate → AMP + Diphosphate + N-(L-Arginino)succinate  (cytosol)
   Genes: K01940

30. 2-(Nomega-L-arginino)succinate arginine-lyase (fumarate-forming) (R01086)
   N-(L-Arginino)succinate → Fumarate + L-Arginine  (cytosol)
   Genes: K01755 or K14681

31. L-aspartate:ammonia ligase (AMP-forming) (R00483)
   ATP + L-Aspartate + Ammonia → AMP + Diphosphate + L-Asparagine  (cytosol)
   Genes: K01914

32. L-asparagine:2-oxo-acid aminotransferase (R01346)
   L-Asparagine + 2-Oxo acid → 2-Oxosuccinamate + L-Amino acid  (cytosol)
   Genes: K22457

33. 2-oxosuccinamate amidohydrolase (R00348)
   2-Oxosuccinamate + H2O → Oxaloacetate + Ammonia  (cytosol)
   Genes: K13566

34. L-asparagine amidohydrolase (R00485)
   L-Asparagine + H2O → L-Aspartate + Ammonia  (cytosol)
   Genes: K01424 or K05597 or K13051

35. aspartate racemase (R00491)
   L-Aspartate → D-Aspartate  (cytosol)
   Genes: K01779

36. D-aspartate:oxygen oxidoreductase (deaminating) (R00359)
   D-Aspartate + H2O + Oxygen → Oxaloacetate + Ammonia + Hydrogen peroxide  (cytosol)
   Genes: K00272

37. L-aspartic acid:oxygen oxidoreductase (deaminating) (R00357)
   L-Aspartate + H2O + Oxygen → Oxaloacetate + Ammonia + Hydrogen peroxide  (cytosol)
   Genes: K00278 or K03334

38. L-aspartate 4-carboxy-lyase (L-alanine-forming) (R00397)
   L-Aspartate → L-Alanine + CO2  (cytosol)
   Genes: K09758

39. acetyl-CoA:L-aspartate N-acetyltransferase (R00487)
   Acetyl-CoA + L-Aspartate → CoA + N-Acetyl-L-aspartate  (cytosol)
   Genes: K18309

40. N-acetyl-L-aspartate amidohydrolase (R00488)
   N-Acetyl-L-aspartate + H2O → Acetate + L-Aspartate  (cytosol)
   Genes: K01437

41. IMP:L-aspartate ligase (GDP-forming) (R01135)
   GTP + IMP + L-Aspartate → GDP + Orthophosphate + N6-(1,2-Dicarboxyethyl)-AMP  (cytosol)
   Genes: K01939

42. N6-(1,2-dicarboxyethyl)AMP AMP-lyase (fumarate-forming) (R01083)
   N6-(1,2-Dicarboxyethyl)-AMP → Fumarate + AMP  (cytosol)
   Genes: K01756

43. succinate-semialdehyde:NAD+ oxidoreductase (R00713)
   Succinate semialdehyde + NAD+ + H2O → Succinate + NADH + H+  (cytosol)
   Genes: K00135 or K00139 or K08324 or K17761

44. succinate-semialdehyde:NADP+ oxidoreductase (R00714)
   Succinate semialdehyde + NADP+ + H2O → Succinate + NADPH + H+  (cytosol)
   Genes: K00135 or K08324

45. 2-oxoglutaramate amidohydrolase (R00269)
   2-Oxoglutaramate + H2O → 2-Oxoglutarate + Ammonia  (cytosol)
   Genes: K08590 or K13566

46. (S)-1-pyrroline-5-carboxylate:NAD+ oxidoreductase (R00707)
   (S)-1-Pyrroline-5-carboxylate + NAD+ + 2 H2O → L-Glutamate + NADH + H+  (cytosol)
   Genes: K00294 or K13821

47. carbon-dioxide:ammonia ligase (ADP-forming,carbamate-phosphorylating) (R00149)
   2 ATP + Ammonia + CO2 + H2O → 2 ADP + Orthophosphate + Carbamoyl phosphate  (cytosol)
   Genes: K01948

Genes: K01954, K01955, K01956, K11540, K11541, K01953, K22457, K13566, K00294, K13821, K01744, K00823, K07250, K13524, K14268, K00820, K00261, K00262, K00265, K00266, K01940, K01914, K14592, K18310, K18311, K01779, K00811, K00812, K00813, K11358, K14454, K14455, K00135, K00139, K08324, K17761, K01756, K00278, K03334, K00827, K00830, K05825, K14272, K28204, K00264, K01425, K05597, K23265, K01437, K00272, K09758, K01755, K14681, K00764, K01915, K16871, K08590, K00259, K19244, K01580, K00814, K14260, K18309, K00608, K00609, K00610, K01948, K01424, K13051, K00260, K15371, K01939